A KEGG organism pathway
Organism: Sulfitobacter sp. D7 (Prokaryotes > Bacteria > Alphaproteobacteria > Sulfitobacter)
The steps and any description are KEGG's general ones. This genome's genes are matched to them by orthology.

Reaction sequence 1:
Step 1: Phosphatidylethanolamine => Phosphatidyl-N-methylethanolamine. S-Adenosyl-L-methionine + Phosphatidylethanolamine <=> S-Adenosyl-L-homocysteine + Phosphatidyl-N-methylethanolamine (R02056, EC 2.1.1.17). Catalysed by phosphatidylethanolamine/phosphatidyl-N-methylethanolamine N-methyltransferase: B5M07_05615.
Step 2: Phosphatidyl-N-methylethanolamine => Phosphatidyl-N-dimethylethanolamine. S-Adenosyl-L-methionine + Phosphatidyl-N-methylethanolamine <=> S-Adenosyl-L-homocysteine + Phosphatidyl-N-dimethylethanolamine (R03424, EC 2.1.1.71). Catalysed by phosphatidylethanolamine/phosphatidyl-N-methylethanolamine N-methyltransferase: B5M07_05615.
Step 3: Phosphatidyl-N-dimethylethanolamine => Phosphatidylcholine. S-Adenosyl-L-methionine + Phosphatidyl-N-dimethylethanolamine <=> S-Adenosyl-L-homocysteine + Phosphatidylcholine (R01320, EC 2.1.1.71). Catalysed by phosphatidylethanolamine/phosphatidyl-N-methylethanolamine N-methyltransferase: B5M07_05615.

Reaction sequence 2:
Step 1: Phosphatidate => CDP-diacylglycerol. CTP + Phosphatidate <=> Diphosphate + CDP-diacylglycerol (R01799, EC 2.7.7.41). Catalysed by phosphatidate cytidylyltransferase: B5M07_10150.
Step 2: CDP-diacylglycerol => Phosphatidylserine. CDP-diacylglycerol + L-Serine <=> CMP + Phosphatidylserine (R01800, EC 2.7.8.8). Catalysed by CDP-diacylglycerol---serine O-phosphatidyltransferase: B5M07_05620.
Step 3: Phosphatidylserine => Phosphatidylethanolamine. Phosphatidylserine <=> Phosphatidylethanolamine + CO2 (R02055, EC 4.1.1.65). Catalysed by phosphatidylserine decarboxylase: B5M07_05625.

Further reactions:
- sn-Glycero-3-phosphocholine => sn-Glycerol 3-phosphate + Choline. sn-Glycero-3-phosphocholine + H2O <=> Choline + sn-Glycerol 3-phosphate (R01030, EC 3.1.4.46). Catalysed by glycerophosphoryl diester phosphodiesterase: B5M07_10730.
- sn-Glycerol 3-phosphate <=> Glycerone phosphate. sn-Glycerol 3-phosphate + NAD+ <=> Glycerone phosphate + NADH + H+ (R00842, EC 1.1.1.94). Catalysed by glycerol-3-phosphate dehydrogenase (NAD(P)+): B5M07_00685.
- 1-Acyl-sn-glycerol 3-phosphate => Phosphatidate. Phosphatidate + CoA <=> 1-Acyl-sn-glycerol 3-phosphate + Acyl-CoA (R02241, EC 2.3.1.51). Catalysed by 1-acyl-sn-glycerol-3-phosphate acyltransferase: B5M07_04905.
- sn-Glycerol 3-phosphate <=> Glycerone phosphate. sn-Glycerol 3-phosphate + NADP+ <=> Glycerone phosphate + NADPH + H+ (R00844, EC 1.1.1.94). Catalysed by glycerol-3-phosphate dehydrogenase (NAD(P)+): B5M07_00685.
- sn-Glycerol 3-phosphate <=> Glycerone phosphate. sn-Glycerol 3-phosphate + FAD <=> Glycerone phosphate + FADH2 (R00848, EC 1.1.5.3). Catalysed by glycerol-3-phosphate dehydrogenase: B5M07_16770.
- sn-Glycerol 3-phosphate => 1-Acyl-sn-glycerol 3-phosphate. sn-Glycerol 3-phosphate + Acyl-CoA <=> 1-Acyl-sn-glycerol 3-phosphate + CoA (R00851, EC 2.3.1.15). Catalysed by glycerol-3-phosphate O-acyltransferase: B5M07_05050.
- sn-Glycerol 3-phosphate => 1-Acyl-sn-glycerol 3-phosphate. Acyl phosphate + sn-Glycerol 3-phosphate <=> 1-Acyl-sn-glycerol 3-phosphate + Orthophosphate (R12241, EC 2.3.1.275). Catalysed by acyl phosphate:glycerol-3-phosphate acyltransferase: B5M07_14035.
- sn-Glycero-3-phosphoethanolamine => Ethanolamine + sn-Glycerol 3-phosphate. sn-Glycero-3-phosphoethanolamine + H2O <=> Ethanolamine + sn-Glycerol 3-phosphate (R01470, EC 3.1.4.46). Catalysed by glycerophosphoryl diester phosphodiesterase: B5M07_10730.
- CDP-diacylglycerol => Phosphatidylglycerophosphate. CDP-diacylglycerol + sn-Glycerol 3-phosphate <=> CMP + Phosphatidylglycerophosphate (R01801, EC 2.7.8.5). Catalysed by CDP-diacylglycerol---glycerol-3-phosphate 3-phosphatidyltransferase: B5M07_14085.
- Phosphatidylglycerophosphate => Phosphatidylglycerol. Phosphatidylglycerophosphate + H2O <=> Phosphatidylglycerol + Orthophosphate (R02029, EC 3.1.3.27). Catalysed by phosphatidylglycerophosphatase A: B5M07_09905.
- Phosphatidylglycerol => Cardiolipin. 2 Phosphatidylglycerol <=> Cardiolipin + Glycerol (R07390, EC 2.7.8.-). Catalysed by cardiolipin synthase A/B: B5M07_08485.
- CDP-diacylglycerol => Phosphatidylcholine. CDP-diacylglycerol + Choline <=> CMP + Phosphatidylcholine (R05794, EC 2.7.8.24). Catalysed by phosphatidylcholine synthase: B5M07_05870.

Other genes on the map:
- B5M07_06545: lysophospholipase [K01048; EC 3.1.1.5]

Name of this pathway: Glycerophospholipid metabolism - Sulfitobacter sp. D7
KEGG pathway suld00564
Class: Metabolism > Lipid metabolism

Modules complete in this genome:
- Phosphatidylcholine (PC) biosynthesis, PE => PC (M00091)
- Phosphatidylethanolamine (PE) biosynthesis, PA => PS => PE (M00093)
